. (ModelSEED/MicrobiomeNotebooks): Pentose phosphate pathway
Organism: [Bacteroides] pectinophilus ATCC 43243
12 reactions and 14 genes.
The model file names no subsystems; reactions are grouped by the subsystem or pathway that their identifiers have in BiGG, VMH, KEGG or MetaCyc, so a group may be only a fragment of its pathway.

reaction | equation | compartment | EC | gene rule | PMID
rxn01123_c0: ATP:2-dehydro-3-deoxy-D-gluconate 6-phosphotransferase | ATP + 2-keto-3-deoxygluconate => ADP + H+ + 2-Keto-3-deoxy-6-phosphogluconate | cytosol | 2.7.1.178, 2.7.1.45 | IIKDLL_02940 or IIKDLL_07000 or IIKDLL_13920 | -
rxn03884_c0: 2-dehydro-3-deoxy-D-gluconate-6-phosphate D-glyceraldehyde-3-phosphate-lyase | 2-Keto-3-deoxy-6-phosphogluconate => Pyruvate + Glyceraldehyde3-phosphate | cytosol | 4.1.2.-, 4.1.2.14 | IIKDLL_07005 or IIKDLL_07890 | -
rxn15750_c0: 2-dehydro-3-deoxy-D-gluconate D-glyceraldehyde-lyase (pyruvate-forming) | 2-keto-3-deoxygluconate <=> Pyruvate + D-Glyceraldehyde | cytosol | 4.1.2.-, 4.1.2.51 | IIKDLL_07005 or IIKDLL_07890 | -
rxn01333_c0: sedoheptulose-7-phosphate:D-glyceraldehyde-3-phosphate glyceronetransferase | Glyceraldehyde3-phosphate + Sedoheptulose7-phosphate <=> D-fructose-6-phosphate + D-Erythrose4-phosphate | cytosol | 2.2.1.2 | IIKDLL_03410 | -
rxn01200_c0: Sedoheptulose-7-phosphate:D-glyceraldehyde-3-phosphate glycolaldehyde transferase | Glyceraldehyde3-phosphate + Sedoheptulose7-phosphate <=> ribose-5-phosphate + D-Xylulose5-phosphate | cytosol | 2.2.1.1 | IIKDLL_13645 | -
rxn00777_c0: D-ribose-5-phosphate aldose-ketose-isomerase | ribose-5-phosphate <=> D-Ribulose5-phosphate | cytosol | 5.3.1.6 | IIKDLL_13060 | -
rxn01116_c0: D-Ribulose-5-phosphate 3-epimerase | D-Ribulose5-phosphate <=> D-Xylulose5-phosphate | cytosol | 5.1.3.1 | IIKDLL_06695 or IIKDLL_09035 | -
rxn00770_c0: ATP:D-ribose-5-phosphate diphosphotransferase | ATP + ribose-5-phosphate <=> AMP + H+ + PRPP | cytosol | 2.7.6.1 | IIKDLL_00850 | -
rxn00778_c0: D-Ribose 1,5-phosphomutase | Ribose 1-phosphate <=> ribose-5-phosphate | cytosol | 5.4.2.2, 5.4.2.7 | IIKDLL_11005 | -
rxn01476_c0: 6-Phospho-D-glucono-1,5-lactone lactonohydrolase | H2O + 6-phospho-D-glucono-1-5-lactone => H+ + 6-Phospho-D-gluconate | cytosol | 3.1.1.31 | IIKDLL_06705 | -
rxn01986_c0: 2-Deoxy-D-ribose 1-phosphate 1,5-phosphomutase | deoxyribose-1-phosphate <=> deoxyribose-5-phosphate | cytosol | 5.4.2.7 | IIKDLL_11005 | -
rxn01275_c0: ATP:D-Gluconate 6-phosphotransferase | ATP + GLCN => ADP + H+ + 6-Phospho-D-gluconate | cytosol | 2.7.1.12 | IIKDLL_13990 | -